One subsystem of Deinococcus_radiodurans_R1_SEED_model (yw595/SEED), a genome-scale metabolic model of Deinococcus radiodurans R1 = ATCC 13939 = DSM 20539: 3 reactions and 3 genes.

reaction | equation | compartment | EC | gene rule | PMID
L-Valine:2-oxoglutarate aminotransferase | 2-Oxoglutarate + L-Valine ⇌ L-Glutamate + 3-Methyl-2-oxobutanoate | cytosol | 2.6.1.6 | peg.1808 | -
L-Valine:pyruvate aminotransferase | Pyruvate + L-Valine ⇌ L-Alanine + 3-Methyl-2-oxobutanoate | cytosol | 2.6.1.66 | peg.1770 | -
L-Alanine racemase | L-Alanine ⇌ D-Alanine | cytosol | 5.1.1.1 | peg.1269 | -

Genes: peg.1808, peg.1770, peg.1269

Subsystem: Alanine biosynthesis